A KEGG organism pathway
Organism: Campylobacter showae (Prokaryotes > Bacteria > Campylobacterota > Campylobacter)
Genes are placed on KEGG's reference pathway by orthology. The organism may not use every step.

Reaction sequence 1:
Step 1: Pyruvate => (S)-2-Acetolactate. (S)-2-Acetolactate + CO2 <=> 2 Pyruvate (R00226, EC 2.2.1.6). Catalysed by acetolactate synthase I/II/III large subunit: ilvI (CSHOW_1001); acetolactate synthase I/III small subunit: ilvH (CSHOW_1002).
Step 2: (S)-2-Acetolactate <=> 3-Hydroxy-3-methyl-2-oxobutanoic acid (R05071, EC 1.1.1.86). Catalysed by ketol-acid reductoisomerase: ilvC (CSHOW_0753).
Step 3: 3-Hydroxy-3-methyl-2-oxobutanoic acid => (R)-2,3-Dihydroxy-3-methylbutanoate. (R)-2,3-Dihydroxy-3-methylbutanoate + NADP+ <=> 3-Hydroxy-3-methyl-2-oxobutanoic acid + NADPH + H+ (R04440, EC 1.1.1.86). Catalysed by ketol-acid reductoisomerase: ilvC.
  Alternative to steps 2-3: (S)-2-Acetolactate => (R)-2,3-Dihydroxy-3-methylbutanoate. (R)-2,3-Dihydroxy-3-methylbutanoate + NADP+ <=> (S)-2-Acetolactate + NADPH + H+ (R04439, EC 1.1.1.86). Catalysed by ketol-acid reductoisomerase: ilvC.
Step 4: (R)-2,3-Dihydroxy-3-methylbutanoate => 3-Methyl-2-oxobutanoic acid. (R)-2,3-Dihydroxy-3-methylbutanoate <=> 3-Methyl-2-oxobutanoic acid + H2O (R04441, EC 4.2.1.9). Catalysed by dihydroxy-acid dehydratase: ilvD (CSHOW_2044).
Step 5: 3-Methyl-2-oxobutanoic acid <=> L-Valine. L-Valine + 2-Oxoglutarate <=> 3-Methyl-2-oxobutanoic acid + L-Glutamate (R01214, EC 2.6.1.42). Catalysed by branched-chain amino acid aminotransferase: ilvE (CSHOW_0186).
Step 6: New starting compound: 2-Oxobutanoate => (S)-2-Aceto-2-hydroxybutanoate. Pyruvate + 2-Oxobutanoate <=> (S)-2-Aceto-2-hydroxybutanoate + CO2 (R08648, EC 2.2.1.6). Catalysed by acetolactate synthase I/II/III large subunit: ilvI; acetolactate synthase I/III small subunit: ilvH.
Step 7: (S)-2-Aceto-2-hydroxybutanoate <=> (R)-3-Hydroxy-3-methyl-2-oxopentanoate (R05069, EC 1.1.1.86). Catalysed by ketol-acid reductoisomerase: ilvC.
Step 8: (R)-3-Hydroxy-3-methyl-2-oxopentanoate => (R)-2,3-Dihydroxy-3-methylpentanoate. (R)-2,3-Dihydroxy-3-methylpentanoate + NADP+ <=> (R)-3-Hydroxy-3-methyl-2-oxopentanoate + NADPH + H+ (R05068, EC 1.1.1.86). Catalysed by ketol-acid reductoisomerase: ilvC.
Step 9: (R)-2,3-Dihydroxy-3-methylpentanoate => (S)-3-Methyl-2-oxopentanoic acid. (R)-2,3-Dihydroxy-3-methylpentanoate <=> (S)-3-Methyl-2-oxopentanoic acid + H2O (R05070, EC 4.2.1.9). Catalysed by dihydroxy-acid dehydratase: ilvD.
Step 10: (S)-3-Methyl-2-oxopentanoic acid <=> L-Isoleucine. L-Isoleucine + 2-Oxoglutarate <=> (S)-3-Methyl-2-oxopentanoic acid + L-Glutamate (R02199, EC 2.6.1.42). Catalysed by branched-chain amino acid aminotransferase: ilvE.

Reaction sequence 2:
Step 1: 5-Phospho-alpha-D-ribose 1-diphosphate => 1-(5-Phospho-D-ribosyl)-ATP. 1-(5-Phospho-D-ribosyl)-ATP + Diphosphate <=> ATP + 5-Phospho-alpha-D-ribose 1-diphosphate (R01071, EC 2.4.2.17). Catalysed by ATP phosphoribosyltransferase: hisG(S) (CSHOW_0524).
Step 2: 1-(5-Phospho-D-ribosyl)-ATP => Phosphoribosyl-AMP. 1-(5-Phospho-D-ribosyl)-ATP + H2O <=> Phosphoribosyl-AMP + Diphosphate (R04035, EC 3.6.1.31). Catalysed by phosphoribosyl-AMP cyclohydrolase / phosphoribosyl-ATP pyrophosphohydrolase: hisIE (CSHOW_0188).
Step 3: Phosphoribosyl-AMP => 5-(5-Phospho-D-ribosylaminoformimino)-1-(5-phosphoribosyl)-imidazole-4-carboxamide. Phosphoribosyl-AMP + H2O <=> 5-(5-Phospho-D-ribosylaminoformimino)-1-(5-phosphoribosyl)-imidazole-4-carboxamide (R04037, EC 3.5.4.19). Catalysed by phosphoribosyl-AMP cyclohydrolase / phosphoribosyl-ATP pyrophosphohydrolase: hisIE.
Step 4: 5-(5-Phospho-D-ribosylaminoformimino)-1-(5-phosphoribosyl)-imidazole-4-carboxamide <=> N-(5'-Phospho-D-1'-ribulosylformimino)-5-amino-1-(5''-phospho-D-ribosyl)-4-imidazolecarboxamide (R04640, EC 5.3.1.16). Catalysed by phosphoribosylformimino-5-aminoimidazole carboxamide ribotide isomerase: hisA (CSHOW_1510).
Step 5: N-(5'-Phospho-D-1'-ribulosylformimino)-5-amino-1-(5''-phospho-D-ribosyl)-4-imidazolecarboxamide => D-erythro-1-(Imidazol-4-yl)glycerol 3-phosphate. N-(5'-Phospho-D-1'-ribulosylformimino)-5-amino-1-(5''-phospho-D-ribosyl)-4-imidazolecarboxamide + L-Glutamine <=> D-erythro-1-(Imidazol-4-yl)glycerol 3-phosphate + 1-(5'-Phosphoribosyl)-5-amino-4-imidazolecarboxamide + L-Glutamate (R04558, EC 4.3.2.10). Catalysed by imidazole glycerol-phosphate synthase subunit HisF: hisF (CSHOW_0019); imidazole glycerol-phosphate synthase subunit HisH: hisH (CSHOW_1511).
Step 6: D-erythro-1-(Imidazol-4-yl)glycerol 3-phosphate => 3-(Imidazol-4-yl)-2-oxopropyl phosphate. D-erythro-1-(Imidazol-4-yl)glycerol 3-phosphate <=> 3-(Imidazol-4-yl)-2-oxopropyl phosphate + H2O (R03457, EC 4.2.1.19). Catalysed by imidazoleglycerol-phosphate dehydratase: hisB (CSHOW_0640).
Step 7: 3-(Imidazol-4-yl)-2-oxopropyl phosphate => L-Histidinol phosphate. L-Histidinol phosphate + 2-Oxoglutarate <=> 3-(Imidazol-4-yl)-2-oxopropyl phosphate + L-Glutamate (R03243, EC 2.6.1.9). Catalysed by histidinol-phosphate aminotransferase: hisC (CSHOW_0268).
Step 8: L-Histidinol phosphate => L-Histidinol. L-Histidinol phosphate + H2O <=> L-Histidinol + Orthophosphate (R03013, EC 3.1.3.15). Catalysed by histidinol-phosphatase (PHP family): hisJ (CSHOW_0703).
Step 9: L-Histidinol => L-Histidinal. L-Histidinol + NAD+ <=> L-Histidinal + NADH + H+ (R03012, EC 1.1.1.23). Catalysed by histidinol dehydrogenase: hisD (CSHOW_1211).
Step 10: L-Histidinal => L-Histidine. L-Histidinal + H2O + NAD+ <=> L-Histidine + NADH + H+ (R01163, EC 1.1.1.23). Catalysed by histidinol dehydrogenase: hisD.

Reaction sequence 3:
Step 1: L-Aspartate => 4-Phospho-L-aspartate. ATP + L-Aspartate <=> ADP + 4-Phospho-L-aspartate (R00480, EC 2.7.2.4). Catalysed by aspartate kinase: lysC (CSHOW_0770).
Step 2: 4-Phospho-L-aspartate => L-Aspartate 4-semialdehyde. L-Aspartate 4-semialdehyde + Orthophosphate + NADP+ <=> 4-Phospho-L-aspartate + NADPH + H+ (R02291, EC 1.2.1.11). Catalysed by aspartate-semialdehyde dehydrogenase: asd (CSHOW_0413).
Step 3: L-Aspartate 4-semialdehyde => (2S,4S)-4-Hydroxy-2,3,4,5-tetrahydrodipicolinate. L-Aspartate 4-semialdehyde + Pyruvate <=> (2S,4S)-4-Hydroxy-2,3,4,5-tetrahydrodipicolinate + H2O (R10147, EC 4.3.3.7). Catalysed by 4-hydroxy-tetrahydrodipicolinate synthase: dapA (CSHOW_0957).
Step 4: (2S,4S)-4-Hydroxy-2,3,4,5-tetrahydrodipicolinate => 2,3,4,5-Tetrahydrodipicolinate. 2,3,4,5-Tetrahydrodipicolinate + NAD+ + H2O <=> (2S,4S)-4-Hydroxy-2,3,4,5-tetrahydrodipicolinate + NADH + H+ (R04198, EC 1.17.1.8). Catalysed by 4-hydroxy-tetrahydrodipicolinate reductase: dapB (CSHOW_0203). Alternatively: 2,3,4,5-Tetrahydrodipicolinate + NADP+ + H2O <=> (2S,4S)-4-Hydroxy-2,3,4,5-tetrahydrodipicolinate + NADPH + H+ (R04199, EC 1.17.1.8). Catalysed by 4-hydroxy-tetrahydrodipicolinate reductase: dapB.
Step 5: 2,3,4,5-Tetrahydrodipicolinate => L-2-Amino-6-oxoheptanedioate. L-2-Amino-6-oxoheptanedioate <=> 2,3,4,5-Tetrahydrodipicolinate + H2O (R04336). Non-enzymatic.
Step 6: L-2-Amino-6-oxoheptanedioate => meso-2,6-Diaminoheptanedioate. meso-2,6-Diaminoheptanedioate + NADP+ + H2O <=> L-2-Amino-6-oxoheptanedioate + Ammonia + NADPH + H+ (R02755, EC 1.4.1.16). Catalysed by diaminopimelate dehydrogenase: ddh (CSHOW_0916).
Step 7: meso-2,6-Diaminoheptanedioate => L-Lysine. meso-2,6-Diaminoheptanedioate <=> L-Lysine + CO2 (R00451, EC 4.1.1.20). Catalysed by diaminopimelate decarboxylase: lysA (CSHOW_0266).

Reaction sequence 4:
Step 1: Phosphoenolpyruvate + D-Erythrose 4-phosphate => 2-Dehydro-3-deoxy-D-arabino-heptonate 7-phosphate. Phosphoenolpyruvate + D-Erythrose 4-phosphate + H2O <=> 2-Dehydro-3-deoxy-D-arabino-heptonate 7-phosphate + Orthophosphate (R01826, EC 2.5.1.54). Catalysed by 3-deoxy-7-phosphoheptulonate synthase: aroG (CSHOW_1094).
Step 2: 2-Dehydro-3-deoxy-D-arabino-heptonate 7-phosphate => 3-Dehydroquinate. 2-Dehydro-3-deoxy-D-arabino-heptonate 7-phosphate <=> 3-Dehydroquinate + Orthophosphate (R03083, EC 4.2.3.4). Catalysed by 3-dehydroquinate synthase: aroB (CSHOW_0904).
Step 3: 3-Dehydroquinate => 3-Dehydroshikimate. 3-Dehydroquinate <=> 3-Dehydroshikimate + H2O (R03084, EC 4.2.1.10). Catalysed by 3-dehydroquinate dehydratase II: aroD (CSHOW_0396).
Step 4: 3-Dehydroshikimate => Shikimate. Shikimate + NADP+ <=> 3-Dehydroshikimate + NADPH + H+ (R02413, EC 1.1.1.25). Catalysed by shikimate dehydrogenase: aroE (CSHOW_0537).
Step 5: Shikimate => Shikimate 3-phosphate. ATP + Shikimate <=> ADP + Shikimate 3-phosphate (R02412, EC 2.7.1.71). Catalysed by shikimate kinase: aroK (CSHOW_1498).
Step 6: Shikimate 3-phosphate => 5-O-(1-Carboxyvinyl)-3-phosphoshikimate. Phosphoenolpyruvate + Shikimate 3-phosphate <=> Orthophosphate + 5-O-(1-Carboxyvinyl)-3-phosphoshikimate (R03460, EC 2.5.1.19). Catalysed by 3-phosphoshikimate 1-carboxyvinyltransferase: aroA (CSHOW_0582).
Step 7: 5-O-(1-Carboxyvinyl)-3-phosphoshikimate => Chorismate. 5-O-(1-Carboxyvinyl)-3-phosphoshikimate <=> Chorismate + Orthophosphate (R01714, EC 4.2.3.5). Catalysed by chorismate synthase: aroC (CSHOW_1991).

Reaction sequence 5:
Step 1: Chorismate => Anthranilate. Chorismate + Ammonia <=> Anthranilate + Pyruvate + H2O (R00985, EC 4.1.3.27). Catalysed by anthranilate synthase component I: trpE (CSHOW_0311); anthranilate synthase/phosphoribosyltransferase: trpDG (CSHOW_0309). Alternatively: Chorismate + L-Glutamine <=> Anthranilate + Pyruvate + L-Glutamate (R00986, EC 4.1.3.27). Catalysed by anthranilate synthase component I: trpE; anthranilate synthase/phosphoribosyltransferase: trpDG.
Step 2: Anthranilate => N-(5-Phospho-D-ribosyl)anthranilate. N-(5-Phospho-D-ribosyl)anthranilate + Diphosphate <=> Anthranilate + 5-Phospho-alpha-D-ribose 1-diphosphate (R01073, EC 2.4.2.18). Catalysed by anthranilate synthase/phosphoribosyltransferase: trpDG.
Step 3: N-(5-Phospho-D-ribosyl)anthranilate <=> 1-(2-Carboxyphenylamino)-1-deoxy-D-ribulose 5-phosphate (R03509, EC 5.3.1.24). Catalysed by phosphoribosylanthranilate isomerase: trpF (CSHOW_0308).
Step 4: 1-(2-Carboxyphenylamino)-1-deoxy-D-ribulose 5-phosphate => Indoleglycerol phosphate. 1-(2-Carboxyphenylamino)-1-deoxy-D-ribulose 5-phosphate <=> Indoleglycerol phosphate + CO2 + H2O (R03508, EC 4.1.1.48). Catalysed by indole-3-glycerol phosphate synthase: trpC (CSHOW_1088).
Step 5: Indoleglycerol phosphate => L-Tryptophan. L-Serine + Indoleglycerol phosphate <=> L-Tryptophan + D-Glyceraldehyde 3-phosphate + H2O (R02722, EC 4.2.1.20). Catalysed by tryptophan synthase alpha chain: trpA (CSHOW_0306); tryptophan synthase beta chain: trpB (CSHOW_0307).

Reaction sequence 6:
Step 1: Glycerone phosphate <=> D-Glyceraldehyde 3-phosphate. D-Glyceraldehyde 3-phosphate <=> Glycerone phosphate (R01015, EC 5.3.1.1). Catalysed by triosephosphate isomerase (TIM): tpiA (CSHOW_1590).
Step 2: D-Glyceraldehyde 3-phosphate <=> 3-Phospho-D-glyceroyl phosphate. D-Glyceraldehyde 3-phosphate + Orthophosphate + NAD+ <=> 3-Phospho-D-glyceroyl phosphate + NADH + H+ (R01061, EC 1.2.1.12). Catalysed by glyceraldehyde 3-phosphate dehydrogenase (phosphorylating): gapA (CSHOW_1592).
Step 3: 3-Phospho-D-glyceroyl phosphate <=> 3-Phospho-D-glycerate. ATP + 3-Phospho-D-glycerate <=> ADP + 3-Phospho-D-glyceroyl phosphate (R01512, EC 2.7.2.3). Catalysed by phosphoglycerate kinase: pgk (CSHOW_1591).
Step 4: 3-Phospho-D-glycerate <=> 2-Phospho-D-glycerate. 2-Phospho-D-glycerate <=> 3-Phospho-D-glycerate (R01518, EC 5.4.2.12). Catalysed by 2,3-bisphosphoglycerate-independent phosphoglycerate mutase: pgm (CSHOW_1645).
Step 5: 2-Phospho-D-glycerate <=> Phosphoenolpyruvate. 2-Phospho-D-glycerate <=> Phosphoenolpyruvate + H2O (R00658, EC 4.2.1.11). Catalysed by enolase 1/2/3: eno (CSHOW_1877).
Step 6: Phosphoenolpyruvate => Pyruvate. ATP + Pyruvate <=> ADP + Phosphoenolpyruvate (R00200, EC 2.7.1.40). Catalysed by pyruvate kinase: pykF (CSHOW_0538).

Reaction sequence 7:
Step 1: L-Aspartate => 4-Phospho-L-aspartate. Reaction R00480 (lysC), as in step 1 of reaction sequence 3.
Step 2: 4-Phospho-L-aspartate => L-Aspartate 4-semialdehyde. Reaction R02291 (asd), as in step 2 of reaction sequence 3.
Step 3: L-Aspartate 4-semialdehyde => L-Homoserine. L-Homoserine + NAD+ <=> L-Aspartate 4-semialdehyde + NADH + H+ (R01773, EC 1.1.1.3). Catalysed by homoserine dehydrogenase: hom (CSHOW_0211). Alternatively: L-Homoserine + NADP+ <=> L-Aspartate 4-semialdehyde + NADPH + H+ (R01775, EC 1.1.1.3). Catalysed by homoserine dehydrogenase: hom.
Step 4: L-Homoserine => O-Phospho-L-homoserine. ATP + L-Homoserine <=> ADP + O-Phospho-L-homoserine (R01771, EC 2.7.1.39). Catalysed by homoserine kinase: thrB (CSHOW_0382).
Step 5: O-Phospho-L-homoserine => L-Threonine. O-Phospho-L-homoserine + H2O <=> L-Threonine + Orthophosphate (R01466, EC 4.2.3.1). Catalysed by threonine synthase: thrC (CSHOW_0805).

Reaction sequence 8:
Step 1: D-Fructose 6-phosphate + D-Glyceraldehyde 3-phosphate <=> D-Erythrose 4-phosphate + D-Xylulose 5-phosphate (R01067, EC 2.2.1.1). Catalysed by transketolase: tkt (CSHOW_1947).
Step 2: D-Erythrose 4-phosphate + D-Fructose 6-phosphate <=> Sedoheptulose 7-phosphate + D-Glyceraldehyde 3-phosphate. Sedoheptulose 7-phosphate + D-Glyceraldehyde 3-phosphate <=> D-Erythrose 4-phosphate + D-Fructose 6-phosphate (R08575, EC 2.2.1.2). Catalysed by transaldolase: tal (CSHOW_0260).
Step 3: Sedoheptulose 7-phosphate + D-Glyceraldehyde 3-phosphate <=> D-Ribose 5-phosphate + D-Xylulose 5-phosphate (R01641, EC 2.2.1.1). Catalysed by transketolase: tkt.
Step 4: D-Xylulose 5-phosphate <=> D-Ribulose 5-phosphate. D-Ribulose 5-phosphate <=> D-Xylulose 5-phosphate (R01529, EC 5.1.3.1). Catalysed by ribulose-phosphate 3-epimerase: rpe (CSHOW_1273).
Step 5: D-Ribulose 5-phosphate <=> D-Ribose 5-phosphate. D-Ribose 5-phosphate <=> D-Ribulose 5-phosphate (R01056, EC 5.3.1.6). Catalysed by ribose 5-phosphate isomerase B: rpiB (CSHOW_0671).

Reaction sequence 9:
Step 1: 3-Phospho-D-glycerate <=> 3-Phosphonooxypyruvate. 3-Phospho-D-glycerate + NAD+ <=> 3-Phosphonooxypyruvate + NADH + H+ (R01513, EC 1.1.1.95). Catalysed by D-3-phosphoglycerate dehydrogenase / 2-oxoglutarate reductase: serA (CSHOW_0586).
Step 2: 3-Phosphonooxypyruvate <=> O-Phospho-L-serine. O-Phospho-L-serine + 2-Oxoglutarate <=> 3-Phosphonooxypyruvate + L-Glutamate (R04173, EC 2.6.1.52). Catalysed by phosphoserine aminotransferase: serC (CSHOW_0284).
Step 3: O-Phospho-L-serine => L-Serine. O-Phospho-L-serine + H2O <=> L-Serine + Orthophosphate (R00582, EC 3.1.3.3). Catalysed by phosphoserine phosphatase: serB (CSHOW_0259).

Reaction sequence 10:
Step 1: Oxaloacetate + Acetyl-CoA => Citrate. Citrate + CoA <=> Acetyl-CoA + H2O + Oxaloacetate (R00351, EC 2.3.3.1). Catalysed by citrate synthase: gltA (CSHOW_1857).
Step 2: Citrate => Isocitrate. Citrate <=> cis-Aconitate + H2O (R01325, EC 4.2.1.3). Catalysed by aconitate hydratase 2 / 2-methylisocitrate dehydratase: acnB (CSHOW_1065). Then: Isocitrate <=> cis-Aconitate + H2O (R01900, EC 4.2.1.3). Catalysed by aconitate hydratase 2 / 2-methylisocitrate dehydratase: acnB. Alternatively: Citrate <=> Isocitrate (R01324, EC 4.2.1.3). Catalysed by aconitate hydratase 2 / 2-methylisocitrate dehydratase: acnB.
Step 3: Isocitrate => 2-Oxoglutarate. Isocitrate + NADP+ <=> Oxalosuccinate + NADPH + H+ (R01899, EC 1.1.1.42). Catalysed by isocitrate dehydrogenase: icd (CSHOW_0941). Then: Oxalosuccinate <=> 2-Oxoglutarate + CO2 (R00268, EC 1.1.1.42). Catalysed by isocitrate dehydrogenase: icd. Alternatively: Isocitrate + NADP+ <=> 2-Oxoglutarate + CO2 + NADPH + H+ (R00267, EC 1.1.1.42). Catalysed by isocitrate dehydrogenase: icd.

Reaction sequence 11:
Step 1: L-Glutamate => L-Glutamyl 5-phosphate. ATP + L-Glutamate <=> ADP + L-Glutamyl 5-phosphate (R00239, EC 2.7.2.11). Catalysed by glutamate 5-kinase: proB (CSHOW_0078).
Step 2: L-Glutamyl 5-phosphate => L-Glutamate 5-semialdehyde. L-Glutamate 5-semialdehyde + Orthophosphate + NADP+ <=> L-Glutamyl 5-phosphate + NADPH + H+ (R03313, EC 1.2.1.41). Catalysed by glutamate-5-semialdehyde dehydrogenase: proA (CSHOW_0081).
Step 3: L-Glutamate 5-semialdehyde => (S)-1-Pyrroline-5-carboxylate. L-Glutamate 5-semialdehyde <=> (S)-1-Pyrroline-5-carboxylate + H2O (R03314). Non-enzymatic.
Step 4: (S)-1-Pyrroline-5-carboxylate => L-Proline. L-Proline + NADP+ <=> (S)-1-Pyrroline-5-carboxylate + NADPH + H+ (R01251, EC 1.5.1.2). Catalysed by pyrroline-5-carboxylate reductase: proC (CSHOW_0083).

Reaction sequence 12:
Step 1: Carbamoyl phosphate + L-Ornithine => L-Citrulline. Carbamoyl phosphate + L-Ornithine <=> Orthophosphate + L-Citrulline (R01398, EC 2.1.3.3). Catalysed by ornithine carbamoyltransferase: argF (CSHOW_0489).
Step 2: L-Citrulline + L-Aspartate => N-(L-Arginino)succinate. ATP + L-Citrulline + L-Aspartate <=> AMP + Diphosphate + N-(L-Arginino)succinate (R01954, EC 6.3.4.5). Catalysed by argininosuccinate synthase: argG (CSHOW_1031).
Step 3: N-(L-Arginino)succinate => L-Arginine + Fumarate. N-(L-Arginino)succinate <=> Fumarate + L-Arginine (R01086, EC 4.3.2.1). Catalysed by argininosuccinate lyase: argH (CSHOW_0576).

Reaction sequence 13:
Step 1: L-Serine => O-Acetyl-L-serine. L-Serine + Acetyl-CoA <=> O-Acetyl-L-serine + CoA (R00586, EC 2.3.1.30). Catalysed by serine O-acetyltransferase: cysE (CSHOW_1275).
Step 2: O-Acetyl-L-serine + Hydrogen sulfide => L-Cysteine. O-Acetyl-L-serine + Hydrogen sulfide <=> L-Cysteine + Acetate (R00897, EC 2.5.1.47). Catalysed by cysteine synthase: cysK (CSHOW_1276).

Reaction sequence 14 (genes listed for only part of it):
Step 1: L-Aspartate => 4-Phospho-L-aspartate. Reaction R00480 (lysC), as in step 1 of reaction sequence 3.
Step 2: 4-Phospho-L-aspartate => L-Aspartate 4-semialdehyde. Reaction R02291 (asd), as in step 2 of reaction sequence 3.
Step 3: L-Aspartate 4-semialdehyde => L-Homoserine. Reaction R01773 (hom), as in step 3 of reaction sequence 7. Alternatively: Reaction R01775 (hom), as in step 3 of reaction sequence 7.
Step 4: L-Homoserine => O-Succinyl-L-homoserine. Succinyl-CoA + L-Homoserine <=> CoA + O-Succinyl-L-homoserine (R01777, EC 2.3.1.46). Catalysed by homoserine O-acetyltransferase/O-succinyltransferase: metX (CSHOW_0820).
Step 5: O-Succinyl-L-homoserine => L-Cystathionine. Reaction R03260. No gene is listed for this step.
Step 6: From the product of step 3: L-Homoserine => O-Phospho-L-homoserine. Reaction R01771 (thrB), as in step 4 of reaction sequence 7.
Step 7: O-Phospho-L-homoserine => L-Cystathionine. Reaction R13363. No gene is listed for this step.
Step 8: L-Cystathionine => L-Homocysteine. L-Cystathionine + H2O <=> L-Homocysteine + Ammonia + Pyruvate (R01286, EC 4.4.1.13). Catalysed by cysteine-S-conjugate beta-lyase: metC (CSHOW_0088); cysteine-S-conjugate beta-lyase: CSHOW_2007.
Step 9: L-Homocysteine => L-Methionine. 5-Methyltetrahydropteroyltri-L-glutamate + L-Homocysteine <=> Tetrahydropteroyltri-L-glutamate + L-Methionine (R04405, EC 2.1.1.14). Catalysed by 5-methyltetrahydropteroyltriglutamate--homocysteine methyltransferase: metE (CSHOW_0062).

Reaction sequence 15:
Step 1: Chorismate <=> Prephenate (R01715, EC 5.4.99.5). Catalysed by chorismate mutase / prephenate dehydratase: pheA (CSHOW_0267).
Step 2: Prephenate => 3-(4-Hydroxyphenyl)pyruvate. Prephenate + NAD+ <=> 3-(4-Hydroxyphenyl)pyruvate + CO2 + NADH + H+ (R01728, EC 1.3.1.12). Catalysed by prephenate dehydrogenase: tyrA (CSHOW_0386).
Step 3: 3-(4-Hydroxyphenyl)pyruvate => L-Tyrosine. L-Tyrosine + 2-Oxoglutarate <=> 3-(4-Hydroxyphenyl)pyruvate + L-Glutamate (R00734, EC 2.6.1.1, 2.6.1.9). Catalysed by aspartate aminotransferase: aspB (CSHOW_1006); histidinol-phosphate aminotransferase: hisC.

Reaction sequence 16 (genes listed for only part of it):
Step 1: Pyruvate => (R)-2-Methylmalate. Reaction R07399. No gene is listed for this step.
Step 2: (R)-2-Methylmalate => 2-Methylmaleate. (R)-2-Methylmalate <=> 2-Methylmaleate + H2O (R03896, EC 4.2.1.35). Catalysed by 3-isopropylmalate/(R)-2-methylmalate dehydratase large subunit: leuC (CSHOW_1870); 3-isopropylmalate/(R)-2-methylmalate dehydratase small subunit: leuD (CSHOW_0848).
Step 3: 2-Methylmaleate => D-erythro-3-Methylmalate. 2-Methylmaleate + H2O <=> D-erythro-3-Methylmalate (R03898, EC 4.2.1.35). Catalysed by 3-isopropylmalate/(R)-2-methylmalate dehydratase large subunit: leuC; 3-isopropylmalate/(R)-2-methylmalate dehydratase small subunit: leuD.
Step 4: D-erythro-3-Methylmalate => 2-Oxobutanoate. 2-Oxobutanoate + CO2 + NADH + H+ <=> D-erythro-3-Methylmalate + NAD+ (R00994, EC 1.1.1.85). Catalysed by 3-isopropylmalate dehydrogenase: leuB (CSHOW_0849).

Further reactions:
  L-Threonine => 2-Oxobutanoate. L-Threonine <=> 2-Oxobutanoate + Ammonia (R00996, EC 4.3.1.19). Catalysed by threonine dehydratase: ilvA (CSHOW_1081).
  L-Methionine => S-Adenosyl-L-methionine. Orthophosphate + Diphosphate + S-Adenosyl-L-methionine <=> ATP + L-Methionine + H2O (R00177, EC 2.5.1.6). Catalysed by S-adenosylmethionine synthetase: metK (CSHOW_1293).
  S-Ribosyl-L-homocysteine => L-Homocysteine. S-Ribosyl-L-homocysteine <=> (S)-4,5-Dihydroxypentane-2,3-dione + L-Homocysteine (R01291, EC 4.4.1.21). Catalysed by S-ribosylhomocysteine lyase: luxS (CSHOW_1712).
  D-Fructose 1,6-bisphosphate <=> D-Glyceraldehyde 3-phosphate. D-Fructose 1,6-bisphosphate <=> Glycerone phosphate + D-Glyceraldehyde 3-phosphate (R01068, EC 4.1.2.13). Catalysed by fructose-bisphosphate aldolase, class II: fbaA (CSHOW_1215).
  Prephenate => Phenylpyruvate. Prephenate <=> Phenylpyruvate + H2O + CO2 (R01373, EC 4.2.1.51). Catalysed by chorismate mutase / prephenate dehydratase: pheA.
  Phenylpyruvate => L-Phenylalanine. L-Phenylalanine + 2-Oxoglutarate <=> Phenylpyruvate + L-Glutamate (R00694, EC 2.6.1.1, 2.6.1.9). Catalysed by aspartate aminotransferase: aspB; histidinol-phosphate aminotransferase: hisC.
  L-Arogenate => L-Phenylalanine. L-Arogenate <=> L-Phenylalanine + H2O + CO2 (R00691, EC 4.2.1.51). Catalysed by chorismate mutase / prephenate dehydratase: pheA.
  D-Ribose 5-phosphate => 5-Phospho-alpha-D-ribose 1-diphosphate. ATP + D-Ribose 5-phosphate <=> AMP + 5-Phospho-alpha-D-ribose 1-diphosphate (R01049, EC 2.7.6.1). Catalysed by ribose-phosphate pyrophosphokinase: prs (CSHOW_0410).
  Pyruvate => Oxaloacetate. ATP + Pyruvate + HCO3- <=> ADP + Orthophosphate + Oxaloacetate (R00344, EC 6.4.1.1). Catalysed by pyruvate carboxylase subunit A: pycA (CSHOW_1022); pyruvate carboxylase subunit B: pycB (CSHOW_0570).
  3-Methyl-2-oxobutanoic acid => alpha-Isopropylmalate. alpha-Isopropylmalate + CoA <=> Acetyl-CoA + 3-Methyl-2-oxobutanoic acid + H2O (R01213, EC 2.3.3.13). Catalysed by 2-isopropylmalate synthase: CSHOW_1134, leuA (CSHOW_1504).
  alpha-Isopropylmalate => (2R,3S)-3-Isopropylmalate. (2R,3S)-3-Isopropylmalate <=> alpha-Isopropylmalate (R10170, EC 4.2.1.33). Catalysed by 3-isopropylmalate/(R)-2-methylmalate dehydratase large subunit: leuC; 3-isopropylmalate/(R)-2-methylmalate dehydratase small subunit: leuD.
  (2R,3S)-3-Isopropylmalate => 4-Methyl-2-oxopentanoate. (2R,3S)-3-Isopropylmalate + NAD+ <=> 4-Methyl-2-oxopentanoate + CO2 + NADH + H+ (R10052, EC 1.1.1.85). Catalysed by 3-isopropylmalate dehydrogenase: leuB.
  L-Aspartate <=> Oxaloacetate. L-Aspartate + 2-Oxoglutarate <=> Oxaloacetate + L-Glutamate (R00355, EC 2.6.1.1). Catalysed by aspartate aminotransferase: aspB.
  L-Glutamate => L-Glutamine. ATP + L-Glutamate + Ammonia <=> ADP + Orthophosphate + L-Glutamine (R00253, EC 6.3.1.2). Catalysed by glutamine synthetase: glnA (CSHOW_0702).
  Glycine <=> L-Serine. 5,10-Methylenetetrahydrofolate + Glycine + H2O <=> Tetrahydrofolate + L-Serine (R00945, EC 2.1.2.1). Catalysed by glycine hydroxymethyltransferase: glyA (CSHOW_0534).
  L-Serine => Pyruvate. L-Serine <=> Pyruvate + Ammonia (R00220, EC 4.3.1.19). Catalysed by threonine dehydratase: ilvA.
  (S)-1-Pyrroline-5-carboxylate => L-Proline. L-Proline + NAD+ <=> (S)-1-Pyrroline-5-carboxylate + NADH + H+ (R01248, EC 1.5.1.2). Catalysed by pyrroline-5-carboxylate reductase: proC.
  O-Phospho-L-serine => L-Cysteine. O-Phospho-L-serine + Hydrogen sulfide <=> L-Cysteine + Orthophosphate (R07274, EC 2.5.1.47). Catalysed by cysteine synthase: cysK.
  L-Histidinol => L-Histidine. L-Histidinol + 2 NAD+ + H2O <=> L-Histidine + 2 NADH + 2 H+ (R01158, EC 1.1.1.23). Catalysed by histidinol dehydrogenase: hisD.
  L-Leucine <=> 4-Methyl-2-oxopentanoate. L-Leucine + 2-Oxoglutarate <=> 4-Methyl-2-oxopentanoate + L-Glutamate (R01090, EC 2.6.1.42). Catalysed by branched-chain amino acid aminotransferase: ilvE.

This pathway is Biosynthesis of amino acids - Campylobacter showae.
KEGG pathway csho01230
Class: Pathway map

This map presents a modular architecture of the biosynthesis pathways of twenty amino acids, which may be viewed as consisting of the core part and its extensions. The core part is the KEGG module for conversion of three-carbon compounds from glyceraldehyde-3P to pyruvate, together with the pathways around serine and glycine. This KEGG module is the most conserved one in the KEGG MODULE database and is found in almost all the completely sequenced genomes. The extensions are the pathways containing the reaction modules RM001, RM033, RM032, and RM002 for biosynthesis of branched-chain amino acids (left) and basic amino acids (bottom), and the pathways for biosynthesis of histidine and aromatic amino acids (top right). It is interesting to note that the so-called essential amino acids that cannot be synthesized in human and other organisms generally appear in these extensions. Furthermore, the bottom extension of basic amino acids appears to be most divergent containing multiple pathways for lysine biosynthesis and multiple gene sets for arginine biosynthesis.

Modules complete in this genome:
  Lysine biosynthesis, DAP dehydrogenase pathway, aspartate => lysine (M00526)
  Valine/isoleucine biosynthesis, pyruvate => valine / 2-oxobutanoate => isoleucine (M00019)
  Serine biosynthesis, glycerate-3P => serine (M00020)
  Cysteine biosynthesis, serine => cysteine (M00021)
  Shikimate pathway, phosphoenolpyruvate + erythrose-4P => chorismate (M00022)
  Tryptophan biosynthesis, chorismate => tryptophan (M00023)
  Histidine biosynthesis, PRPP => histidine (M00026)
  Citrate cycle, first carbon oxidation, oxaloacetate => 2-oxoglutarate (M00010)
  Glycolysis, core module involving three-carbon compounds (M00002)
  PRPP biosynthesis, ribose-5P => PRPP (M00005)
  Pentose phosphate pathway, non-oxidative phase, fructose-6P => ribose-5P (M00007)
  Proline biosynthesis, glutamate => proline (M00015)
  Threonine biosynthesis, aspartate => homoserine => threonine (M00018)
  Isoleucine biosynthesis, threonine => 2-oxobutanoate => isoleucine (M00570)
  Leucine biosynthesis, 2-oxoisovalerate => 2-oxoisocaproate (M00432)
  Arginine biosynthesis, ornithine => arginine (M00844)
